Saccharomyces cerevisiae-M-839.6428285154482 (SandraCastilloPriego/CarveFungi): Reactions with no subsystem (part 2 of 2)
Organism: Saccharomyces cerevisiae
240 reactions and 77 genes.

113. sterol estarase (3.1.1.13)
   ergosterol ester + H2O → ergosterol + fatty acid  (cytosol)
   Genes: NP_013015.1
   KEGG R02115

114. UDP-glucose:ergosterol glucosyltransferase, EC 2.4.1.173
   ergosterol + UDP-D-glucose(2-) → ergosteryl 3-beta-D-glucoside + H+ + UDP(3-)  (cytosol)
   KEGG 61836

115. sterol estarase (3.1.1.13)
   ergosteryl ester + H2O → ergosterol + fatty acid  (lipid particle)
   KEGG R02115

116. sterol estarase (3.1.1.13)
   fecosterol ester + H2O → fatty acid + fecosterol  (cytosol)
   Genes: NP_013015.1
   KEGG R02115

117. sterol estarase (3.1.1.13)
   fecosterol ester + H2O → fatty acid + fecosterol  (lipid particle)
   KEGG R02115

118. sterol estarase (3.1.1.13)
   H2O + lanosterol ester → fatty acid + lanosterol  (cytosol)
   Genes: NP_013015.1
   KEGG R02115

119. sterol estarase (3.1.1.13)
   H2O + lanosteryl ester → fatty acid + lanosterol  (lipid particle)
   KEGG R02115

120. sterol estarase (3.1.1.13)
   H2O + zymosterol ester → fatty acid + zymosterol  (cytosol)
   Genes: NP_013015.1
   KEGG R02115

121. sterol estarase (3.1.1.13)
   H2O + zymosterol ester → fatty acid + zymosterol  (lipid particle)
   KEGG R02115

122. phosphatidylcholine acylhydrolase (3.1.1.4|3.1.1.5), EC 3.1.1.32
   2 H2O + 1,2-diacyl-sn-glycero-3-phosphocholine → 2 fatty acid + sn-glycero-3-phosphocholine + H+  (cytosol)
   Genes: NP_013015.1 or NP_013652.1
   KEGG R01309

123. phosphatidylcholine acylhydrolase (3.1.1.4|3.1.1.5), EC 3.1.1.32
   2 H2O + 1,2-diacyl-sn-glycero-3-phosphocholine → 2 fatty acid + sn-glycero-3-phosphocholine + H+  (endoplasmic reticulum)
   KEGG R01309

124. acyl-CoA hydrolase (3.1.2.2|3.1.2.20)
   pentanoyl-CoA(4-) + H2O → pentanoate + coenzyme A(4-) + H+  (cytosol)
   KEGG R00383

125. acyl-CoA hydrolase (3.1.2.2|3.1.2.20)
   pentanoyl-CoA(4-) + H2O → pentanoate + coenzyme A(4-) + H+  (peroxisome)
   KEGG R00383

126. medium-chain acyl-CoA ligase (6.2.1.1|6.2.1.2)
   ATP(4-) + coenzyme A(4-) + hexanoate → AMP(2-) + hexanoyl-CoA(4-) + diphosphate(3-)  (peroxisome)
   KEGG R00235|R00389

127. acyl-CoA hydrolase (3.1.2.2|3.1.2.20)
   H2O + hexanoyl-CoA(4-) → coenzyme A(4-) + H+ + hexanoate  (peroxisome)
   KEGG R00383

128. long-chain-fatty-acid:CoA ligase (AMP-forming) (6.2.1.3)
   ATP(4-) + coenzyme A(4-) + (3Z)-octenoate → AMP(2-) + (3Z)-octenoyl-CoA + diphosphate(3-)  (peroxisome)
   KEGG R00390

129. long-chain-fatty-acid:CoA ligase (AMP-forming) (6.2.1.3)
   ATP(4-) + coenzyme A(4-) + (9Z,12Z,15Z)-alpha-linolenate + 2 H+ → AMP(2-) + (9Z,12Z,15Z)-alpha-linolenoyl-CoA + diphosphate(3-)  (peroxisome)
   KEGG R00390

130. acyl-CoA hydrolase (3.1.2.2|3.1.2.20)
   H2O + (9Z,12Z,15Z)-alpha-linolenoyl-CoA → coenzyme A(4-) + 3 H+ + (9Z,12Z,15Z)-alpha-linolenate  (peroxisome)
   KEGG R00383

131. long-chain-fatty-acid:CoA ligase (AMP-forming) (6.2.1.3)
   ATP(4-) + coenzyme A(4-) + (9Z,12Z)-linoleate → AMP(2-) + (9Z,12Z)-linoleoyl-CoA + diphosphate(3-)  (peroxisome)
   KEGG R00390

132. acyl-CoA thioesterase (3.1.2.2|3.1.2.20)
   H2O + (9Z,12Z)-linoleoyl-CoA → coenzyme A(4-) + H+ + (9Z,12Z)-linoleate  (peroxisome)
   KEGG R01274|LINOLEOYL-RXN

133. long-chain-fatty-acid:CoA ligase (AMP-forming) (6.2.1.3)
   ATP(4-) + coenzyme A(4-) + (9Z)-oleate → AMP(2-) + (9Z)-oleoyl-CoA + diphosphate(3-) + H+  (peroxisome)
   KEGG R00390

134. oleoyl-CoA hydrolase (3.1.2.2|3.1.2.20)
   H2O + (9Z)-oleoyl-CoA → coenzyme A(4-) + (9Z)-oleate  (peroxisome)
   KEGG R08176|RXN-9666

135. long-chain-fatty-acid:CoA ligase (AMP-forming) (6.2.1.3)
   ATP(4-) + coenzyme A(4-) + decanoate → AMP(2-) + decanoyl-CoA + diphosphate(3-)  (peroxisome)
   KEGG R00390

136. acyl-CoA hydrolase (3.1.2.2|3.1.2.20)
   H2O + decanoyl-CoA → coenzyme A(4-) + H+ + decanoate  (peroxisome)
   KEGG R00383

137. long-chain-fatty-acid:CoA ligase (AMP-forming) (6.2.1.3)
   ATP(4-) + coenzyme A(4-) + undecanoate → AMP(2-) + diphosphate(3-) + undecanoyl-CoA + 2 H+  (peroxisome)
   KEGG R00390

138. acyl-CoA hydrolase (3.1.2.2|3.1.2.20)
   undecanoyl-CoA + H2O + H+ → undecanoate + coenzyme A(4-)  (peroxisome)
   KEGG R00383

139. long-chain-fatty-acid:CoA ligase (AMP-forming) (6.2.1.3)
   ATP(4-) + coenzyme A(4-) + dodecanoate → AMP(2-) + dodecanoyl-CoA + diphosphate(3-)  (peroxisome)
   KEGG R00390

140. acyl-CoA hydrolase (3.1.2.2|3.1.2.19|3.1.2.20)
   H2O + dodecanoyl-CoA → coenzyme A(4-) + H+ + dodecanoate  (peroxisome)
   KEGG R00383|RXN-9627

141. long-chain-fatty-acid:CoA ligase (AMP-forming) (6.2.1.3)
   ATP(4-) + coenzyme A(4-) + tridecanoate → AMP(2-) + diphosphate(3-) + tridecanoyl-CoA  (peroxisome)
   KEGG R00390

142. acyl-CoA hydrolase (3.1.2.2|3.1.2.20)
   tridecanoyl-CoA + H2O → tridecanoate + coenzyme A(4-) + H+  (peroxisome)
   KEGG R00383

143. long-chain-fatty-acid:CoA ligase (AMP-forming) (6.2.1.3)
   ATP(4-) + coenzyme A(4-) + tetradecanoate → AMP(2-) + diphosphate(3-) + myristoyl-CoA(4-)  (peroxisome)
   KEGG R00390

144. long-chain fatty-acyl-CoA hydrolase (3.1.2.2|3.1.2.20)
   H2O + myristoyl-CoA(4-) → coenzyme A(4-) + H+ + tetradecanoate  (peroxisome)
   KEGG R00383|RXN-9626

145. long-chain-fatty-acid:CoA ligase (AMP-forming) (6.2.1.3)
   ATP(4-) + coenzyme A(4-) + pentadecanoate → AMP(2-) + diphosphate(3-) + pentadecanoyl-CoA  (peroxisome)
   KEGG R00390

146. acyl-CoA hydrolase (3.1.2.2|3.1.2.20)
   pentadecanoyl-CoA + H2O → pentadecanoate + coenzyme A(4-) + H+  (peroxisome)
   KEGG R00383

147. long-chain-fatty-acid---CoA ligase (6.2.1.3)
   ATP(4-) + coenzyme A(4-) + palmitate → AMP(2-) + palmitoyl-CoA(4-) + diphosphate(3-)  (peroxisome)
   KEGG R00390

148. long-chain-fatty-acid---CoA ligase (6.2.1.3)
   ATP(4-) + coenzyme A(4-) + (9Z)-hexadecenoate → AMP(2-) + (9Z)-palmitoleoyl-CoA + diphosphate(3-)  (peroxisome)
   KEGG R00390

149. palmitoyl-CoA hydrolase (3.1.2.2|3.1.2.20)
   H2O + (9Z)-palmitoleoyl-CoA → coenzyme A(4-) + H+ + (9Z)-hexadecenoate  (peroxisome)
   KEGG R01274|RXN-10662

150. long-chain-fatty-acid---CoA ligase (6.2.1.3)
   ATP(4-) + coenzyme A(4-) + H+ + stearate → AMP(2-) + diphosphate(3-) + stearoyl-CoA(4-)  (peroxisome)
   KEGG R00390

151. stearoyl-CoA hydrolase (3.1.2.2|3.1.2.20)
   H2O + stearoyl-CoA(4-) → coenzyme A(4-) + 2 H+ + stearate  (peroxisome)
   KEGG R08174|RXN-9624

152. long-chain-fatty-acid---CoA ligase (6.2.1.3)
   ATP(4-) + behenate + coenzyme A(4-) → AMP(2-) + behenoyl-CoA(4-) + diphosphate(3-)  (peroxisome)
   KEGG R00390

153. long-chain-fatty-acid---CoA ligase (6.2.1.3)
   ATP(4-) + coenzyme A(4-) + heptanoate → AMP(2-) + heptanoyl-CoA + diphosphate(3-)  (peroxisome)
   KEGG R00390

154. acyl-CoA hydrolase (3.1.2.2|3.1.2.20)
   heptanoyl-CoA + H2O → heptanoate + coenzyme A(4-) + H+  (peroxisome)
   KEGG R00383

155. long-chain-fatty-acid---CoA ligase (6.2.1.3)
   ATP(4-) + coenzyme A(4-) + octanoate → AMP(2-) + octanoyl-CoA(4-) + diphosphate(3-)  (peroxisome)
   KEGG R00390

156. acyl-CoA hydrolase (3.1.2.2|3.1.2.20)
   H2O + octanoyl-CoA(4-) → coenzyme A(4-) + H+ + octanoate  (peroxisome)
   KEGG R00383

157. long-chain-fatty-acid---CoA ligase (6.2.1.3)
   ATP(4-) + coenzyme A(4-) + nooate → AMP(2-) + nooyl-CoA + diphosphate(3-)  (peroxisome)
   KEGG R00390

158. acyl-CoA hydrolase (3.1.2.2|3.1.2.20)
   nooyl-CoA + H2O → nooate + coenzyme A(4-) + H+  (peroxisome)
   KEGG R00383

159. (3.1.3.104)
   5-amino-6-(5-phosphoribitylamino)uracil(2-) + H2O → 5-amino-6-(D-ribitylamino)uracil + phosphate  (cytosol)
   KEGG 25197

160. phosphatidylinositol 3.5-bisphosphate 5-phosphatase (3.1.3.-)
   H2O + 1-phosphatidyl-1D-myo-inositol 3,5-bisphosphate(5-) → phosphate + 1-phosphatidyl-1D-myo-inositol 3-phosphate(3-)  (cytosol)
   KEGG R12124

161. 1-acyl-sn-glycerol 3-phosphate phosphohydrolase (3.1.3.2|3.1.3.106)
   1-acyl-sn-glycerol 3-phosphate + H2O → 1-acylglycerol + phosphate  (cytosol)
   Genes: NP_010260.1 or NP_012087.1 or NP_009650.1 or NP_009651.3 or NP_009434.1
   KEGG R11527

162. artificial
   2-monoglyceride ⇌ 1-acylglycerol  (cytosol)

163. (3.1.3.4)
   H2O + phosphatidate → 1,2-diacyl-sn-glycerol + phosphate  (cytosol)
   Genes: NP_013888.1

164. triacylglycerol lipase (3.1.1.3)
   1,2-diacyl-sn-glycerol + H2O → 2-monoglyceride + fatty acid  (cytosol)
   Genes: NP_013015.1
   KEGG R02688

165. (3.1.3.4|3.1.3.-)
   sphingosine 1-phosphate(1-) + H2O → sphingosine(1+) + phosphate  (cytosol)
   Genes: NP_013888.1
   KEGG 27518

166. uracil phosphoribosyltransferas (3.2.2.-), EC 2.4.2.9
   H2O + UMP(2-) → aldehydo-D-ribose 5-phosphate(2-) + uracil  (cytosol)
   Genes: NP_011996.2
   KEGG 13017

167. adenosine-3'.5'-bisphosphate 3'-phosphohydrolase (3.1.3.7)
   H2O + adenosine 3',5'-bismonophosphate(4-) → AMP(2-) + phosphate  (cytosol)
   Genes: NP_014577.1
   KEGG R00188

168. (3.1.3.84)
   ADP ribose 1''-phosphate + H2O → ADP-D-ribose(2-) + phosphate  (cytosol)
   Genes: NP_009578.1
   KEGG 25029

169. (3.6.1.13|3.6.1.21|3.6.1.53|3.6.1.-)
   ADP-D-ribose(2-) + H2O → AMP(2-) + aldehydo-D-ribose 5-phosphate(2-) + 2 H+  (cytosol)

170. pseudouridine-5'-phosphate phosphohydrolase (3.1.3.96)
   pseudouridine 5'-phosphate(2-) + H2O → pseudouridine + phosphate  (cytosol)
   Genes: NP_012891.4
   KEGG R11180

171. lysyl oxidase (3.5.1.98)
   N(6)-acetyl-L-lysine + H2O ⇌ acetate + L-lysinium  (cytosol)
   Genes: NP_015209.1 or NP_014377.1

172. lysyl oxidase (3.5.1.98)
   N(6)-acetyl-L-lysine + H2O ⇌ acetate + L-lysinium  (nucleus)
   Genes: NP_015209.1 or NP_014377.1

173. (3.6.1.17|3.6.1.40.5)
   P(1),P(4)-bis(5'-adenosyl) tetraphosphate(4-) + H2O → AMP(2-) + ATP(4-) + 2 H+  (cytosol)
   Genes: NP_010158.1

174. purine-nucleoside phosphorylase (2.4.2.1)
   5'-deoxyadenosine + ATP(4-) + H2O + H+ → ADP(3-) + adenine + D-5-deoxyribose 1-phosphate  (cytosol)
   Genes: NP_013310.1
   KEGG 27742

175. (5.3.1.23)
   D-5-deoxyribose 1-phosphate ⇌ D-5-deoxyribulose 1-phosphate  (cytosol)
   Genes: NP_015443.1
   KEGG 61296

176. (4.1.2.62)
   D-5-deoxyribulose 1-phosphate ⇌ glycerone phosphate + acetaldehyde + 2 H+  (cytosol)
   KEGG 61300

177. 6.3.4.-|6.3.4.16|6.3.4.10|6.3.4.11|6.3.4.15|6.3.4.9
   2 ATP(4-) + hydrogencarbonate + ammonium → 2 ADP(3-) + carbamoyl phosphate(2-) + 2 H+ + phosphate  (cytosol)
   KEGG 18029

178. 5.1.1.-|5.1.1.11
   ATP(4-) + H2O + L-phenylalanine zwitterion → AMP(2-) + D-phenylalanine + diphosphate(3-) + H+  (cytosol)
   KEGG 20201

179. 6.3.1.-|6.3.1.1
   ATP(4-) + L-aspartate + ammonium → AMP(2-) + diphosphate(3-) + H+ + L-asparagine zwitterion  (cytosol)
   KEGG 11372

180. (3.6.1.5|3.6.5.1|3.6.5.2|3.6.5.3|3.6.5.4|3.6.5.5|3.6.5.6)
   GTP(4-) + H2O → GDP(3-) + H+ + phosphate  (cytosol)
   Genes: NP_013100.1 or NP_015413.1

181. (3.6.1.52)
   H2O + 1,5-bis(diphospho)-1D-myo-inositol 2,3,4,6-tetrakisphosphate(13-) → 2 H+ + phosphate + 1-diphospho-1D-myo-inositol 2,3,4,5,6-pentakisphosphate(13-)  (cytosol)

182. Apyrase(3.6.1.5)
   GTP(4-) + 2 H2O → GMP(2-) + 2 H+ + 2 phosphate  (cytosol)
   KEGG RXN-14201

183. trans-cinnamate carboxy-lyase (4.1.1.102)
   trans-cinnamate(1-) + H+ → vinylbenzene + CO2  (cytosol)
   Genes: NP_010828.1
   KEGG R11070

184. (2R,3S)-3-isopropylmalate hydro-lyase (2-isopropylmaleate-forming) (4.2.1.33)
   2-isopropylmaleate(2-) + H2O ⇌ 3-carboxy-2-hydroxy-4-methylpentanoate  (cytosol)
   Genes: NP_011506.1
   KEGG R10170

185. (7.2.2.19|7.1.2.2|7.1.2.1), EC 3.6.3.14
   ADP(3-) + 3 H+ + phosphate → ATP(4-) + H2O + 2 H+  (mitochondrion)
   KEGG 22044

186. artificial
   4.9208 Chitin monomer → chitin 1 g  (cytosol)

187. artificial
   0.954 dATP(4-) + 0.636 dCTP(4-) + 0.636 dGTP(4-) + 0.954 dTTP(4-) + H2O + 3.179 H+ → DNA 1 g + 3.179 diphosphate(3-)  (cytosol)

188. artificial
   6.1736 (1->3)-beta-D-glucan → (1->3)-beta-D-glucan 1 g  (cytosol)

189. artificial
   6.1736 Mannan → Mannan  (cytosol)

190. artificial
   1.1252 Ala-tRNA(Ala) + 0.3941 Arg-tRNA(Arg) + 0.2494 Asn-tRNA(Asn) + 0.7296 Asp-tRNA(Asp) + 0.0162 Cys-tRNA(Cys) + 0.2585 Gln-tRNA(Gln) + 0.7402 Glu-tRNA(Glu) + 0.7122 Gly-tRNA(Gly) + 18.0785 GTP(4-) + 19.0785 H2O + 0.1626 His-tRNA(His) + 0.4726 Ile-tRNA(Ile) + 0.7269 Leu-tRNA(Leu) + 0.7019 Lys-tRNA(Lys) + 0.1243 Met-tRNA(Met) + 0.3284 Phe-tRNA(Phe) + 0.4039 Pro-tRNA(Pro) + 0.4547 Ser-tRNA(Ser) + 0.4694 Thr-tRNA(Thr) + 0.0697 Trp-tRNA(Trp) + 0.2502 Tyr-tRNA(Tyr) + 0.649 Val-tRNA(Val) → 18.0785 GDP(3-) + 26.7439 H+ + 18.0785 phosphate + protein + 1.1252 TRNA(Ala) + 0.3941 TRNA(Arg) + 0.2494 TRNA(Asn) + 0.7296 TRNA(Asp) + 0.0162 TRNA(Cys) + 0.2585 TRNA(Gln) + 0.7402 tRNA(Glu) + 0.7122 TRNA(Gly) + 0.1626 TRNA(His) + 0.4726 TRNA(Ile) + 0.7269 TRNA(Leu) + 0.7019 TRNA(Lys) + 0.1243 TRNA(Met) + 0.3284 TRNA(Phe) + 0.4039 TRNA(Pro) + 0.4547 TRNA(Ser) + 0.4694 TRNA(Thr) + 0.0697 TRNA(Trp) + 0.2502 TRNA(Tyr) + 0.649 TRNA(Val)  (cytosol)

191. artificial
   2.52112 ergosterol → ergosterol 1 g  (endoplasmic reticulum)

192. artificial
   0.96 ergosterol 1 g + 0.04 zymosterol → sterol  (endoplasmic reticulum)

193. artificial
   2.59985 zymosterol → zymosterol  (endoplasmic reticulum)

194. artificial
   2.9211 alpha,alpha-trehalose → Trehalose 1 g  (cytosol)

195. proton leakage
   H+ (hi_m) → H+ (h_m)  (mitochondrion)

196. spontaneous
   3-carboxy-4-methyl-2-oxopentanoate + H+ → 4-methyl-2-oxopentanoate + CO2  (cytosol)

197. 2.5.1.141
   2-trans,6-trans-farnesyl diphosphate(3-) + H2O + ferroheme b → diphosphate(3-) + Fe(II)-heme o  (mitochondrion)
   Genes: NP_015153.1
   KEGG 28070

198. 3.1.2.27|3.1.2.5
   (S)-3-hydroxy-3-methylglutaryl-CoA + H2O + H+ → 3-hydroxy-3-methylglutarate + coenzyme A(4-)  (cytosol)
   KEGG 16305

199. 1.5.1.53, EC 1.5.1.20
   (6R)-5,10-methylenetetrahydrofolate(2-) + H+ + NADPH(4-) → 5-methyltetrahydrofolate(2-) + NADP(3-)  (cytosol)
   Genes: NP_015302.1 or NP_011390.2
   KEGG 19817

200. 2.1.1.13
   5-methyltetrahydrofolate(2-) + L-homocysteine zwitterion → (6S)-5,6,7,8-tetrahydrofolate + L-methionine zwitterion  (cytosol)
   KEGG 11172

201. L-methionine:thioredoxin-disulfide S-oxidoreductase, EC 1.8.4.11, 1.8.4.13
   H2O + L-methionine zwitterion + oxidized thioredoxin ⇌ 2 H+ + reduced thioredoxin + L-methionine (R)-S-oxide  (cytosol)
   Genes: NP_010960.1
   KEGG R07606|R02025

202. 1.8.3.-|1.8.3.1
   H2O + dioxygen + sulfite → hydrogen peroxide + sulfate  (peroxisome)
   KEGG 24600

203. 5.1.1.-|5.1.1.18
   L-serine zwitterion → D-serine  (cytosol)
   KEGG 10980

204. 4.3.1.-|4.3.1.18
   D-serine → ammonium + pyruvate  (cytosol)
   Genes: NP_011319.2
   KEGG 13977

205. 4.2.1.69
   Urea → cyanamide + H2O  (cytosol)
   Genes: NP_014064.1 or NP_116594.1
   KEGG 23056

206. 1.14.15.46|1.14.15.45
   2-hexaprenyl-6-methoxyphenol + dioxygen + NADPH(4-) + H+ → 2-Hexaprenyl-6-methoxy-1,4-benzoquinone + NADP(3-) + H2O  (mitochondrion)
   KEGG 44772

207. ceramide-1 hydroxylase (24C), EC 1.-.-.-
   ceramide A (C24) + H+ + NADPH(4-) + dioxygen → ceramide B (C24) + H2O + NADP(3-)  (cytosol)

208. inositol phosphorylceramide synthase (2.7.1.-)
   ceramide B (C24) + 1-phosphatidyl-1D-myo-inositol(1-) → 1,2-diacyl-sn-glycerol + inositol phosphorylceramide, ceramide-2 (24C)  (cytosol)

209. Mannosyl phosphorylinositol ceramide synthase (2.4.1.-)
   GDP-alpha-D-mannose(2-) + inositol phosphorylceramide, ceramide-2 (24C) → GDP(3-) + H+ + mannose-inositol phosphorylceramide, ceramide-2 (24C)  (cytosol)

210. mannosylinositol phosphorylceramide B (C24) SLIME rxn
   mannose-inositol phosphorylceramide, ceramide-2 (24C) → 1.0845 mannosylinositol phosphorylceramide backbone + 0.65312 chain  (cytosol)

211. inositol-P-ceramide B (C24)  SLIME rxn
   inositol phosphorylceramide, ceramide-2 (24C) → 0.91026 inositol-P-ceramide backbone + 0.65312 chain  (cytosol)

212. ceramide-3 synthase (24C), EC 1.-.-.-
   ceramide B (C24) + H+ + NADPH(4-) + dioxygen → ceramide C (C24) + H2O + NADP(3-)  (cytosol)

213. ceramide-4 synthase (24C), EC 1.-.-.-
   ceramide C (C24) + H+ + NADPH(4-) + dioxygen → ceramide D (C24) + H2O + NADP(3-)  (cytosol)

214. inositol phosphorylceramide synthase (2.7.1.-)
   ceramide D (C24) + 1-phosphatidyl-1D-myo-inositol(1-) → 1,2-diacyl-sn-glycerol + inositol phosphorylceramide, ceramide-4 (24C)  (cytosol)

215. Mannosyl phosphorylinositol ceramide synthase (2.4.1.-)
   GDP-alpha-D-mannose(2-) + inositol phosphorylceramide, ceramide-4 (24C) → GDP(3-) + H+ + mannose-inositol phosphorylceramide, ceramide-4 (24C)  (cytosol)

216. mannosylinositol phosphorylceramide D (C24) SLIME rxn
   mannose-inositol phosphorylceramide, ceramide-4 (24C) → 1.1044 mannosylinositol phosphorylceramide backbone + 0.65312 chain  (cytosol)

217. ceramide-4 (C24)  SLIME rxn
   ceramide D (C24) → 0.70014 ceramide backbone + 0.65312 chain  (cytosol)

218. episteryl ester hydrolase (16:1), EC 3.1.1.13
   H2O + episterol ester → H+ + (9Z)-hexadecenoate + 9xi-episterol  (cytosol)
   Genes: NP_013015.1

219. fecosterol ester hydrolase (16:1), EC 3.1.1.13
   H2O + fecosterol ester → H+ + (9Z)-hexadecenoate + fecosterol  (cytosol)
   Genes: NP_013015.1

220. lanosterol ester hydrolase (16:1), EC 3.1.1.13
   H2O + lanosterol ester → H+ + (9Z)-hexadecenoate + lanosterol  (cytosol)
   Genes: NP_013015.1

221. zymosterol ester hydrolase (16:1), EC 3.1.1.13
   H2O + zymosterol ester → H+ + (9Z)-hexadecenoate + zymosterol  (cytosol)
   Genes: NP_013015.1

222. cholesterol ester hydrolase (16:1), EC 3.1.1.13
   H2O + cholesterol ester → H+ + (9Z)-hexadecenoate + cholesterol  (cytosol)
   Genes: NP_013015.1

223. 1-phosphatidyl-1D-myo-inositol SLIME rxn
   1-phosphatidyl-1D-myo-inositol(1-) → 0.80903 1-phosphatidyl-1D-myo-inositol backbone + 0.51084 chain  (cytosol)

224. epysteryl ester SLIME rxn
   ergosterol ester → 0.66111 ergosterol ester backbone + 0.28247 chain  (cytosol)

225. phosphatidyl-L-serine SLIME rxn
   3-sn-phosphatidyl-L-serine(1-) → 0.73396 phosphatidyl-L-serine backbone + 0.51084 chain  (cytosol)

226. phosphatidylcholine (1-16:0, 2-16:1) [endoplasmic reticulum membrane] SLIME rxn
   1,2-diacyl-sn-glycero-3-phosphocholine → 0.73204 phosphatidylcholine backbone + 0.51084 chain  (cytosol)

227. phosphatidylethanolamine (1-16:0, 2-16:1) [endoplasmic reticulum membrane] SLIME rxn
   phosphatidylethanolamine zwitterion → 0.68995 phosphatidylethanolamine backbone + 0.51084 chain  (cytosol)

228. phosphatidylethanolamine (1-16:0, 2-16:1) [endoplasmic reticulum membrane] SLIME rxn
   triglyceride → 0.80532 triglyceride backbone + 0.76727 chain  (cytosol)

229. sn-glycerol 3-phosphate:ubiquinone oxidoreductase (1.1.5.3)
   sn-glycerol 3-phosphate(2-) + FAD(3-) + H+ → glycerone phosphate + FADH2(2-)  (mitochondrion)
   Genes: NP_012111.1
   KEGG R08657

230. Electron-transferring-flavoprotein:ubiquinone oxidoreductase (1.5.5.1)
   FADH2(2-) + ubiquinone-6 ⇌ FAD(3-) + H+ + ubiquinol-6  (mitochondrion)
   Genes: NP_015001.1
   KEGG R04433

231. (1.1.99.40)
   2-oxoglutarate + (S)-malate ⇌ (R)-2-hydroxyglutarate + oxaloacetate(2-)  (mitochondrion)
   Genes: NP_010103.1
   KEGG 51612

232. (R)-2-hydroxyglutarate:pyruvate oxidoreductase [(R)-lactate-forming] (1.1.99.40)
   (R)-2-hydroxyglutarate + pyruvate → 2-oxoglutarate + (R)-lactate  (mitochondrion)
   Genes: NP_010103.1
   KEGG R11593

233. ferrocytochrome-c:hydrogen-peroxide oxidoreductase (1.11.1.5)
   2 ferrocytochrome c + hydrogen peroxide → 2 ferricytochrome c + 2 H2O  (mitochondrion)
   Genes: NP_012992.1
   KEGG R00017

234. Complex III (7.1.1.8), EC 1.10.2.2
   2 ferricytochrome c + 4 H+ + ubiquinol-6 → 2 ferrocytochrome c + 4 H+ + ubiquinone-6  (mitochondrion)
   Genes: NP_010890.3
   KEGG 11484

235. Complex IV - Ferrocytochrome-c:oxygen oxidoreductase (1.7.2.1|1.9.3.1), EC 7.1.1.9
   4 ferrocytochrome c + 8 H+ + dioxygen → 4 ferricytochrome c + 2 H2O + 4 H+  (mitochondrion)
   Genes: NP_009306.1
   KEGG R00081

236. (1.14.13.-)
   2-hexaprenyl-6-methoxy-3-methyl-1,4-benzoquinone + H+ + NADH(2-) + dioxygen → 2-hexaprenyl-5-hydroxy-6-methoxy-3-methyl-1,4-benzoquinone + H2O + NAD(1-)  (mitochondrion)

237. Dihydrolipoamide:NAD+ oxidoreductase (1.8.1.4)
   (R)-dihydrolipoamide + NAD(1-) ⇌ H+ + (R)-lipoamide + NADH(2-)  (mitochondrion)
   Genes: NP_116635.1
   KEGG R01698

238. NADH:ubiquinone oxidoreductase (1.6.5.2|1.6.5.9|1.6.5.11 )
   H+ + NADH(2-) + ubiquinone-6 → NAD(1-) + ubiquinol-6  (mitochondrion)
   Genes: NP_013586.1 or NP_010198.1 or NP_013865.1
   KEGG R07358

239. isobutyl acetate esterification (2.3.1.84)
   acetyl-CoA(4-) + isobutanol → coenzyme A(4-) + isobutyl acetate  (cytosol)
   Genes: NP_011693.1 or NP_015022.3

240. isobutyl acetate-hydrolyzing esterase, EC 3.1.-.-
   H2O + isobutyl acetate → acetate + H+ + isobutanol  (cytosol)